B_producta (DriesClose/Validation-PaRMMoSaHN): platensimycin biosynthesis
Organism: an organism or community that the file does not name
62 reactions and 7 genes.

1. ATP:L-aspartate 4-phosphotransferase (rxn00337_c0), EC 2.7.2.4
   ATP + L-Aspartate <=> ADP + 4-Phospho-L-aspartate  (cytosol)
   Genes: OCPOBL_13470

2. L-Aspartate-4-semialdehyde:NADP+ oxidoreductase (phosphorylating) (rxn01643_c0), EC 1.2.1.11
   Phosphate + NADP + L-Aspartate4-semialdehyde <=> H+ + NADPH + 4-Phospho-L-aspartate  (cytosol)
   Genes: OCPOBL_04225

3. Succinyl-CoA:acetyl-CoA C-acyltransferase (rxn00598_c0), EC 2.3.1.9, 2.3.1.16
   CoA + 3-Oxoadipyl-CoA => Acetyl-CoA + Succinyl-CoA  (cytosol)
   Genes: OCPOBL_18985

4. acetyl-CoA:propanoyl-CoA 2-C-acetyltransferase (rxn00676_c0), EC 2.3.1.9, 2.3.1.16
   Acetyl-CoA + Propionyl-CoA <=> CoA + 2-Methylacetoacetyl-CoA  (cytosol)
   Genes: OCPOBL_18985

5. butanoyl-CoA:acetyl-CoA C-butanoyltransferase (rxn00874_c0), EC 2.3.1.9, 2.3.1.16
   Acetyl-CoA + Butyryl-CoA <=> CoA + 3-Oxohexanoyl-CoA  (cytosol)
   Genes: OCPOBL_18985

6. (S)-Hydroxyhexanoyl-CoA:NAD+ oxidoreductase (rxn03249_c0), EC 1.1.1.35
   NAD + (S)-Hydroxyhexanoyl-CoA <=> H+ + NADH + 3-Oxohexanoyl-CoA  (cytosol)
   Genes: OCPOBL_18975

7. Octanoyl-CoA:acetyl-CoA C-acyltransferase (rxn02680_c0), EC 2.3.1.9, 2.3.1.16
   Acetyl-CoA + Octanoyl-CoA <=> CoA + 3-Oxodecanoyl-CoA  (cytosol)
   Genes: OCPOBL_18985

8. (S)-Hydroxydecanoyl-CoA:NAD+ oxidoreductase (rxn03244_c0), EC 1.1.1.35
   NAD + (S)-Hydroxydecanoyl-CoA <=> H+ + NADH + 3-Oxodecanoyl-CoA  (cytosol)
   Genes: OCPOBL_18975

9. myristoyl-CoA:acetylCoA C-myristoyltransferase (rxn02804_c0), EC 2.3.1.9, 2.3.1.16
   Acetyl-CoA + Myristoyl-CoA <=> CoA + 3-Oxopalmitoyl-CoA  (cytosol)
   Genes: OCPOBL_18985

10. (S)-3-Hydroxyhexadecanoyl-CoA:NAD+ oxidoreductase (rxn03239_c0), EC 1.1.1.35
   NAD + (S)-3-Hydroxyhexadecanoyl-CoA <=> H+ + NADH + 3-Oxopalmitoyl-CoA  (cytosol)
   Genes: OCPOBL_18975

11. Decanoyl-CoA:acetyl-CoA C-acyltransferase (rxn03243_c0), EC 2.3.1.9, 2.3.1.16
   Acetyl-CoA + Decanoyl-CoA <=> CoA + 3-Oxododecanoyl-CoA  (cytosol)
   Genes: OCPOBL_18985

12. (S)-3-Hydroxydodecanoyl-CoA:NAD+ oxidoreductase (rxn03242_c0), EC 1.1.1.35
   NAD + (S)-3-Hydroxydodecanoyl-CoA <=> H+ + NADH + 3-Oxododecanoyl-CoA  (cytosol)
   Genes: OCPOBL_18975

13. Hexanoyl-CoA:acetyl-CoA C-acyltransferase (rxn03248_c0), EC 2.3.1.9, 2.3.1.16
   Acetyl-CoA + Hexanoyl-CoA <=> CoA + 3-Oxooctanoyl-CoA  (cytosol)
   Genes: OCPOBL_18985

14. (S)-Hydroxyoctanoyl-CoA:NAD+ oxidoreductase (rxn03246_c0), EC 1.1.1.35
   NAD + (S)-Hydroxyoctanoyl-CoA <=> H+ + NADH + 3-Oxooctanoyl-CoA  (cytosol)
   Genes: OCPOBL_18975

15. rxn03796 (rxn03796_c0), EC 2.3.1.9, 2.3.1.16
   CoA + Benzoyl acetyl-CoA <=> H+ + Acetyl-CoA + Benzoyl-CoA  (cytosol)
   Genes: OCPOBL_18985

16. Acyl-CoA:acetyl-CoA C-acyltransferase (rxn05831_c0), EC 2.3.1.9, 2.3.1.16
   Acetyl-CoA + Acyl-CoA <=> CoA + 3-Oxoacyl-CoA  (cytosol)
   Genes: OCPOBL_18985

17. (3S)-3-Hydroxyacyl-CoA:NAD+ oxidoreductase (rxn06037_c0), EC 1.1.1.35
   NAD + (S)-3-Hydroxyacyl-CoA <=> H+ + NADH + 3-Oxoacyl-CoA  (cytosol)
   Genes: OCPOBL_18975

18. Lauroyl-CoA:acetyl-CoA C-acyltransferase (rxn06510_c0), EC 2.3.1.9, 2.3.1.16
   Acetyl-CoA + Lauroyl-CoA <=> CoA + 3-Oxotetradecanoyl-CoA  (cytosol)
   Genes: OCPOBL_18985

19. (S)-3-Hydroxytetradecanoyl-CoA:NAD+ oxidoreductase (rxn06777_c0), EC 1.1.1.35
   H+ + NADH + 3-Oxotetradecanoyl-CoA => NAD + (S)-3-Hydroxytetradecanoyl-CoA  (cytosol)
   Genes: OCPOBL_18975

20. (S)-3-Hydroxytetradecanoyl-CoA hydro-lyase (rxn03241_c0), EC 4.2.1.74
   (S)-3-Hydroxytetradecanoyl-CoA <=> H2O + (2E)-Tetradecenoyl-CoA  (cytosol)
   Genes: OCPOBL_18980

21. rxn07681 (rxn07681_c0), EC 2.3.1.9, 2.3.1.16
   Acetyl-CoA + OPC6-CoA <=> CoA + 3-Oxo-OPC8-CoA  (cytosol)
   Genes: OCPOBL_18985

22. rxn07680 (rxn07680_c0), EC 1.1.1.35
   NAD + 3-Hydroxy-OPC8-CoA <=> H+ + NADH + 3-Oxo-OPC8-CoA  (cytosol)
   Genes: OCPOBL_18975

23. rxn07685 (rxn07685_c0), EC 2.3.1.9, 2.3.1.16
   Acetyl-CoA + OPC4-CoA <=> CoA + 3-Oxo-OPC6-CoA  (cytosol)
   Genes: OCPOBL_18985

24. rxn07684 (rxn07684_c0), EC 1.1.1.35
   NAD + 3-Hydroxy-OPC6-CoA <=> H+ + NADH + 3-Oxo-OPC6-CoA  (cytosol)
   Genes: OCPOBL_18975

25. rxn07689 (rxn07689_c0), EC 2.3.1.9, 2.3.1.16
   Acetyl-CoA + (+)-7-Isojasmonic acid CoA <=> CoA + 3-Oxo-OPC4-CoA  (cytosol)
   Genes: OCPOBL_18985

26. rxn07688 (rxn07688_c0), EC 1.1.1.35
   NAD + 3-Hydroxy-OPC4-CoA <=> H+ + NADH + 3-Oxo-OPC4-CoA  (cytosol)
   Genes: OCPOBL_18975

27. rxn07727 (rxn07727_c0), EC 2.3.1.9, 2.3.1.16
   Acetyl-CoA + (4Z,7Z,10Z,13Z,16Z,19Z)-Docosahexaenoyl-CoA <=> CoA + (6Z,9Z,12Z,15Z,18Z,21Z)-3-Oxotetracosahexa-6,9,12,15,18,21-enoyl-CoA  (cytosol)
   Genes: OCPOBL_18985

28. rxn07743 (rxn07743_c0), EC 2.3.1.9, 2.3.1.16
   Acetyl-CoA + (4Z,7Z,10Z,13Z,16Z)-Docosapentaenoyl-CoA <=> CoA + (6Z,9Z,12Z,15Z,18Z)-3-Oxotetracosapenta-6,9,12,15,18-enoyl-CoA  (cytosol)
   Genes: OCPOBL_18985

29. 7-methyl-3-oxo-6-octenoyl-CoA:acetyl-CoA C-acyltransferase (rxn07880_c0), EC 2.3.1.9, 2.3.1.16
   CoA + 7-Methyl-3-oxo-6-octenoyl-CoA <=> Acetyl-CoA + 5-Methylhex-4-enoyl-CoA  (cytosol)
   Genes: OCPOBL_18985

30. 3-methylcrotonyl-CoA:acetyl-CoA C-acyltransferase (rxn07884_c0), EC 2.3.1.9, 2.3.1.16
   CoA + 5-Methyl-3-oxo-4-hexenoyl-CoA <=> H+ + Acetyl-CoA + Dimethylacryloyl-CoA  (cytosol)
   Genes: OCPOBL_18985

31. 3-Hydroxyisopentyl-CoA hydro-lyase (rxn02888_c0), EC 4.2.1.17
   3-Hydroxyisovaleryl-CoA <=> H2O + H+ + Dimethylacryloyl-CoA  (cytosol)
   Genes: OCPOBL_18980

32. (S)-3-Hydroxybutanoyl-CoA:NAD+ oxidoreductase (rxn01451_c0), EC 1.1.1.35
   NAD + (S)-3-Hydroxybutyryl-CoA <=> H+ + NADH + Acetoacetyl-CoA  (cytosol)
   Genes: OCPOBL_18975

33. 3-Hydroxypropionyl-CoA hydro-lyase (rxn02181_c0), EC 4.2.1.116
   3-Hydroxypropanoyl-CoA <=> H2O + Acrylyl-CoA  (cytosol)
   Genes: OCPOBL_18980

34. (S)-3-Hydroxydodecanoyl-CoA hydro-lyase (rxn02911_c0), EC 4.2.1.74
   (S)-3-Hydroxydodecanoyl-CoA <=> H2O + (2E)-Dodecenoyl-CoA  (cytosol)
   Genes: OCPOBL_18980

35. (2S,3S)-3-Hydroxy-2-methylbutanoyl-CoA hydro-liase (rxn02934_c0), EC 4.2.1.17
   2-methyl-3-hydroxy-butyryl-CoA <=> H2O + Tiglyl-CoA  (cytosol)
   Genes: OCPOBL_18980

36. Enoyl-CoA-hydratase-1 (rxn13450_c0), EC 4.2.1.17
   H2O + H+ + Tiglyl-CoA <=> 3-Hydroxy-2-methyl-butyryl-CoA  (cytosol)
   Genes: OCPOBL_18980

37. (S)-3-Hydroxyisobutyryl-CoA hydro-lyase (rxn02949_c0), EC 4.2.1.17
   H2O + Methacrylyl-CoA <=> (S)-3-Hydroxyisobutyryl-CoA  (cytosol)
   Genes: OCPOBL_18980

38. (S)-3-Hydroxyhexadecanoyl-CoA hydro-lyase (rxn03240_c0), EC 4.2.1.74
   (S)-3-Hydroxyhexadecanoyl-CoA <=> H2O + (2E)-Hexadecenoyl-CoA  (cytosol)
   Genes: OCPOBL_18980

39. (S)-Hydroxydecanoyl-CoA hydro-lyase (rxn03245_c0), EC 4.2.1.74
   (S)-Hydroxydecanoyl-CoA <=> H2O + (2E)-Decenoyl-CoA  (cytosol)
   Genes: OCPOBL_18980

40. (S)-Hydroxyoctanoyl-CoA hydro-lyase (rxn03247_c0), EC 4.2.1.74
   (S)-Hydroxyoctanoyl-CoA <=> H2O + (2E)-Octenoyl-CoA  (cytosol)
   Genes: OCPOBL_18980

41. (S)-Hydroxyhexanoyl-CoA hydro-lyase (rxn03250_c0), EC 4.2.1.74
   (S)-Hydroxyhexanoyl-CoA <=> H2O + (2E)-Hexenoyl-CoA  (cytosol)
   Genes: OCPOBL_18980

42. 3alpha,7alpha,24-trihydroxy-5beta-cholestanoyl-CoA:NAD+ oxidoreductase (rxn03287_c0), EC 1.1.1.35
   NAD + 3alpha,7alpha,24-Trihydroxy-5beta-cholestanoyl-CoA <=> H+ + NADH + 3alpha,7alpha-Dihydroxy-5beta-24-oxocholestanoyl-CoA  (cytosol)
   Genes: OCPOBL_18975

43. acetyl-CoA C-acyltransferase, putative / 3-ketoacyl-CoA thiolase, putative (rxn03288_c0), EC 2.3.1.9, 2.3.1.16
   CoA + 3alpha,7alpha-Dihydroxy-5beta-24-oxocholestanoyl-CoA => Propionyl-CoA + Chenodeoxyglycocholoyl-CoA  (cytosol)
   Genes: OCPOBL_18985

44. 3alpha,7alpha,12alpha,24-tetrahydroxy-5beta-cholestanoyl-CoA:NAD+ oxidoreductase (rxn03289_c0), EC 1.1.1.35
   NAD + 3alpha,7alpha,12alpha,24-Tetrahydroxy-5beta-cholestanoyl-CoA <=> H+ + NADH + 3alpha,7alpha,12alpha-Trihydroxy-5beta-24-oxocholestanoyl-CoA  (cytosol)
   Genes: OCPOBL_18975

45. 3alpha,7alpha,12alpha,24-tetrahydroxy-5beta-cholestanoyl-CoA:NAD+ oxidoreductase (rxn15495_c0), EC 1.1.1.35
   NAD + (24R,25R)-3alpha,7alpha,12alpha,24-Tetrahydroxy-5beta-cholestan-26- oyl-CoA <=> H+ + NADH + 3alpha,7alpha,12alpha-Trihydroxy-5beta-24-oxocholestanoyl-CoA  (cytosol)
   Genes: OCPOBL_18975

46. (3S)-3-Hydroxyacyl-CoA:NAD+ oxidoreductase (rxn03860_c0), EC 1.1.1.35
   NAD + (Hydroxymethylphenyl)succinyl-CoA <=> H+ + NADH + Benzoylsuccinyl-CoA  (cytosol)
   Genes: OCPOBL_18975

47. cis-2-Methyl-5-isopropylhexa-2,5-dienoyl-CoA hydro-lyase (rxn04274_c0), EC 4.2.1.17
   H2O + cis-2-Methyl-5-isopropylhexa-2,5-dienoyl-CoA <=> 3-Hydroxy-2,6-dimethyl-5-methylene-heptanoyl-CoA  (cytosol)
   Genes: OCPOBL_18980

48. trans-2-Methyl-5-isopropylhexa-2,5-dienoyl-CoA hydro-lyase (rxn04275_c0), EC 4.2.1.17
   H2O + trans-2-Methyl-5-isopropylhexa-2,5-dienoyl-CoA <=> 3-Hydroxy-2,6-dimethyl-5-methylene-heptanoyl-CoA  (cytosol)
   Genes: OCPOBL_18980

49. (S)-3-hydroxyacyl-CoA:NAD+ oxidoreductase (rxn04750_c0), EC 1.1.1.35
   H+ + NADH + 3-Oxoadipyl-CoA => NAD + (3S)-3-Hydroxyadipyl-CoA  (cytosol)
   Genes: OCPOBL_18975

50. (3S)-3-hydroxyacyl-CoA hydro-lyase (rxn04751_c0), EC 4.2.1.17
   H2O + 5-Carboxy-2-pentenoyl-CoA <=> H+ + (3S)-3-Hydroxyadipyl-CoA  (cytosol)
   Genes: OCPOBL_18980

51. (3S)-3-Hydroxyacyl-CoA hydro-lyase (rxn06216_c0), EC 4.2.1.74
   (S)-3-Hydroxyacyl-CoA <=> H2O + trans-2-Enoyl-CoA  (cytosol)
   Genes: OCPOBL_18980

52. (3R)-3-Hydroxyacyl-CoA hydro-lyase (rxn06347_c0), EC 4.2.1.17
   (R)-3-Hydroxyacyl-CoA <=> H2O + cis-2,3-Dehydroacyl-CoA  (cytosol)
   Genes: OCPOBL_18980

53. rxn07679 (rxn07679_c0), EC 4.2.1.74
   3-Hydroxy-OPC8-CoA <=> H2O + trans-2-Enoyl-OPC8-CoA  (cytosol)
   Genes: OCPOBL_18980

54. rxn07683 (rxn07683_c0), EC 4.2.1.74
   3-Hydroxy-OPC6-CoA <=> H2O + trans-2-Enoyl-OPC6-CoA  (cytosol)
   Genes: OCPOBL_18980

55. rxn07687 (rxn07687_c0), EC 4.2.1.74
   3-Hydroxy-OPC4-CoA <=> H2O + trans-2-Enoyl-OPC4-CoA  (cytosol)
   Genes: OCPOBL_18980

56. 3-hydroxy-5-methylhex-4-enoyl-CoA hydro-lyase (rxn07882_c0), EC 4.2.1.17
   H2O + (2E)-5-Methylhexa-2,4-dienoyl-CoA <=> 3-Hydroxy-5-methylhex-4-enoyl-CoA  (cytosol)
   Genes: OCPOBL_18980

57. 3-hydroxy-5-methylhex-4-enoyl-CoA:NAD+ oxidoreductase (rxn07883_c0), EC 1.1.1.35
   NAD + 3-Hydroxy-5-methylhex-4-enoyl-CoA <=> H+ + NADH + 5-Methyl-3-oxo-4-hexenoyl-CoA  (cytosol)
   Genes: OCPOBL_18975

58. 3-hydroxyacyl-CoA dehydratase (3-hydroxyoctadecanoyl-CoA) (rxn08413_c0), EC 4.2.1.17
   (S)-3-Hydroxyoctadecanoyl-CoA <=> H2O + (2E)-Octadecenoyl-CoA  (cytosol)
   Genes: OCPOBL_18980

59. 3-hydroxyacyl-CoA dehydrogenase (3-oxooctadecanoyl-CoA) (rxn08700_c0), EC 1.1.1.35
   NAD + (S)-3-Hydroxyoctadecanoyl-CoA => H+ + NADH + 3-Oxostearoyl-CoA  (cytosol)
   Genes: OCPOBL_18975

60. 3-ketoacyl-CoA thiolase (rxn08767_c0), EC 2.3.1.9, 2.3.1.16
   CoA + 3-Oxostearoyl-CoA => H+ + Acetyl-CoA + Palmitoyl-CoA  (cytosol)
   Genes: OCPOBL_18985

61. Enoyl-CoA hydratase (rxn11152_c0), EC 4.2.1.17
   H2O + H+ + Methacrylyl-CoA <=> 3-Hydroxyisobutyryl-CoA  (cytosol)
   Genes: OCPOBL_18980

62. 3-Hydroxy-2-methylpropanoate:NAD+ oxidoreductase (rxn15510_c0), EC 1.1.1.35
   NAD + (2R)-3-hydroxy-2-methylpropanoate <=> H+ + NADH + (2S)-2-methyl-3-oxopropanoate  (cytosol)
   Genes: OCPOBL_06065 or OCPOBL_13295 or OCPOBL_18975

Genes: OCPOBL_13470, OCPOBL_18985, OCPOBL_18975, OCPOBL_04225, OCPOBL_18980, OCPOBL_06065, OCPOBL_13295